One subsystem of BH (cumbof/muODE), a genome-scale metabolic model of an organism or community that the file does not name: 4 reactions and 8 genes.

1. ATP phosphohydrolase (protein-secreting), EC 7.1.2.2
   H2O + ATP → Phosphate + H+ + ADP  (cytosol)
   Genes: CP136423_1_254 or CP136423_1_318 or CP136423_1_1830 or CP136423_1_212 or CP136423_1_424

2. UTP:ammonia ligase(ADP-forming), EC 6.3.4.2
   NH3 + ATP + UTP → Phosphate + 2 H+ + ADP + CTP  (cytosol)
   Genes: CP136423_1_1286 or CP136423_1_1854

3. UTP:L-glutamine amido-ligase (ADP-forming), EC 6.3.4.2
   H2O + ATP + L-Glutamine + UTP → Phosphate + 2 H+ + ADP + L-Glutamate + CTP  (cytosol)
   Genes: CP136423_1_1286 or CP136423_1_1854

4. dCDP nucleotidohydrolase, EC 3.6.1.9, 3.6.1.12, 3.6.1.65
   H2O + dCDP → Phosphate + 2 H+ + dCMP  (cytosol)
   Genes: CP136423_1_1066

Subsystem: UTP and CTP dephosphorylation I